Fructose and mannose metabolism in Arabidopsis thaliana
Subsystem of Model Exported from COBRA Toolbox (emilpaulitz/PCM), a genome-scale metabolic model of Arabidopsis thaliana. It holds 9 reactions and 22 genes.

reaction | equation | compartment | EC | gene rule | PMID
R01015: D-glyceraldehyde-3-phosphate aldose-ketose-isomerase | Glyceraldehyde 3-phosphate <=> Dihydroxyacetone phosphate | chloroplast | 5.3.1.1 | LOC100829343 or lcl_NC_016134.3_prot_XP_003578514.1_4934 | -
R00760: ATP:D-fructose 6-phosphotransferase | Adenosine 5-triphosphate + H+, proton + D-Fructose => Adenosine 5-diphosphate + D-Fructose 6-phosphate | chloroplast | 2.7.1.1, 2.7.1.4 | AT1G66430 [At1g66430] | -
R00756: ATP:D-fructose-6-phosphate 1-phosphotransferase | Adenosine 5-triphosphate + H+, proton + D-Fructose 6-phosphate => Adenosine 5-diphosphate + Fructose 1,6-bisphosphate | chloroplast | 2.7.1.11 | LOC100837013 | -
R00772: D-mannose-6-phosphate aldose-ketose-isomerase | 2 H+, proton + D-Mannose 6-phosphate <=> D-Fructose 6-phosphate | chloroplast | 5.3.1.8 | Potri.004G099100 or Potri.017G115500 | -
R01818: D-mannose 6-phosphate 1,6-phosphomutase | 2 H+, proton + D-Mannose 6-phosphate <=> D-Mannose 1-phosphate | chloroplast | 5.4.2.8 | GRMZM2G067908_T02.CDS or GRMZM2G069676_T02.CDS or GRMZM2G067908_T01.CDS or GRMZM2G069676_T03.CDS or GRMZM2G069676_T01.CDS | -
R00885: GTP:alpha-D-mannose-1-phosphate guanylyltransferase | Guanosine triphosphate + H+, proton + D-Mannose 1-phosphate => Diphosphate, Pyrophosphate + GDP-mannose | chloroplast | 2.7.7.13 | - | -
R00888: GDP-alpha-D-mannose 4,6-hydro-lyase (GDP-4-dehydro-alpha-D-rhamnose-forming); | GDP-mannose => H2O, water + GDP-4-dehydro-6-deoxy-D-mannose | chloroplast | 4.2.1.47 | Potri.005G116200 or Potri.007G013900 or GMD1 [At5g66280] | -
R05692: GDP-L-fucose:NADP+ 4-oxidoreductase (3,5-epimerizing) | NADPH + H+, proton + GDP-4-dehydro-6-deoxy-D-mannose => NADP+ + GDP-L-fucose | chloroplast | 1.1.1.271 | A0A7G2DUG9 | -
R00883: GDP:D-mannose-1-phosphate guanylyltransferase | Guanosine diphosphate + H+, proton + D-Mannose 1-phosphate => Orthophosphate + GDP-mannose | chloroplast | 2.7.7.22 | Potri.008G060100 or Potri.010G198800 or Potri.008G006700 or Potri.006G090300 or Potri.001G355600 or Potri.011G087200 or Potri.017G126100 | -

Genes: LOC100837013, LOC100829343, lcl_NC_016134.3_prot_XP_003578514.1_4934, AT1G66430, A0A7G2DUG9, GRMZM2G067908_T02.CDS, GRMZM2G069676_T02.CDS, GRMZM2G067908_T01.CDS, GRMZM2G069676_T03.CDS, GRMZM2G069676_T01.CDS, Potri.005G116200, Potri.007G013900, GMD1, Potri.008G060100, Potri.010G198800, Potri.008G006700, Potri.006G090300, Potri.001G355600, Potri.011G087200, Potri.017G126100, Potri.004G099100, Potri.017G115500